Cardiolipin Biosynthesis CL(16:0/16:1(9Z)/22:1(13Z)/22:1(13Z)) (SMP0098392, PW099415)

Organism: Drosophila melanogaster
Category: Metabolic

Summary
Cardiolipin (CL) is an important component of the inner mitochondrial membrane where it constitutes about 20% of the total lipid composition. It is essential for the optimal function of numerous enzymes that are involved in mitochondrial energy metabolism (Wikipedia). Cardiolipin biosynthesis occurs mainly in the mitochondria, but there also exists an alternative synthesis route for CDP-diacylglycerol that takes place in the endoplasmic reticulum. This second route may supplement this pathway. All membrane-localized enzymes are coloured dark green in the image. First, dihydroxyacetone phosphate (or glycerone phosphate) from glycolysis is used by the cytosolic enzyme glycerol-3-phosphate dehydrogenase [NAD(+)] to synthesize sn-glycerol 3-phosphate. Second, the mitochondrial outer membrane enzyme glycerol-3-phosphate acyltransferase esterifies an acyl-group to the sn-1 position of sn-glycerol 3-phosphate to form 1-acyl-sn-glycerol 3-phosphate (lysophosphatidic acid or LPA). Third, the enzyme 1-acyl-sn-glycerol-3-phosphate acyltransferase converts LPA into phosphatidic acid (PA or 1,2-diacyl-sn-glycerol 3-phosphate) by esterifying an acyl-group to the sn-2 position of the glycerol backbone. PA is then transferred to the inner mitochondrial membrane to continue cardiolipin synthesis. Fourth, magnesium-dependent phosphatidate cytidylyltransferase catalyzes the conversion of PA into CDP-diacylglycerol. Fifth, CDP-diacylglycerol--glycerol-3-phosphate 3-phosphatidyltransferase synthesizes phosphatidylglycerophosphate (PGP). Sixth, phosphatidylglycerophosphatase and protein-tyrosine phosphatase dephosphorylates PGP to form phosphatidylglycerol (PG). Last, cardiolipin synthase catalyzes the synthesis of cardiolipin by transferring a phosphatidyl group from a second CDP-diacylglycerol to PG. It requires a divalent metal cation cofactor.

Proteins
Phosphatidate cytidylyltransferase (CdsA-RA, B6IDT4); BcDNA.GH07066 (mino, Q9Y137); 1-acyl-sn-glycerol-3-phosphate acyltransferase (Agpat1, Q9VYJ4); Glycerol-3-phosphate dehydrogenase [NAD(+)], cytoplasmic (Gpdh, Q9VML0); CDP-diacylglycerol--glycerol-3-phosphate 3-phosphatidyltransferase (PL D, Q9VE36); Phosphatidylglycerophosphatase and protein-tyrosine phosphatase 1 (PTPMT1, Q9VCI6); Probable cardiolipin synthase (CMP-forming) (CLS, Q9VBN4)

Metabolites
CDP-DG(16:0/16:1(9Z)); CDP-DG(22:1(13Z)/22:1(13Z)); CL(16:0/16:1(9Z)/22:1(13Z)/22:1(13Z)); Coenzyme A; Cytidine monophosphate; Cytidine triphosphate; Dihydroxyacetone phosphate; Glycerol 3-phosphate; Hydrogen Ion; LPA(16:0/0:0); NAD; NADH; PA(16:0/16:1(9Z)); PG(16:0/16:1(9Z)); PGP(16:0/16:1(9Z)); Palmitoleyl-CoA; Palmityl-CoA; Phosphate; Pyrophosphate; Water

Reactions
1. NADH + Dihydroxyacetone phosphate + Hydrogen Ion => NAD + Glycerol 3-phosphate; catalysed by Glycerol-3-phosphate dehydrogenase [NAD(+)], cytoplasmic (Gpdh)
2. Palmityl-CoA + Glycerol 3-phosphate => Coenzyme A + LPA(16:0/0:0); catalysed by BcDNA.GH07066 (mino)
3. LPA(16:0/0:0) + Palmitoleyl-CoA => Coenzyme A + PA(16:0/16:1(9Z)); catalysed by 1-acyl-sn-glycerol-3-phosphate acyltransferase (Agpat1)
4. Transport: PA(16:0/16:1(9Z)) [Mitochondrial Outer Membrane] => PA(16:0/16:1(9Z)) [Mitochondrial Inner Membrane]
5. Cytidine triphosphate + PA(16:0/16:1(9Z)) => CDP-DG(16:0/16:1(9Z)) + Pyrophosphate; catalysed by Phosphatidate cytidylyltransferase (CdsA-RA); EC 2.7.7.41
6. CDP-DG(16:0/16:1(9Z)) + Glycerol 3-phosphate => PGP(16:0/16:1(9Z)) + Cytidine monophosphate; catalysed by CDP-diacylglycerol--glycerol-3-phosphate 3-phosphatidyltransferase (PL D); EC 2.7.8.5
7. PGP(16:0/16:1(9Z)) + Water => PG(16:0/16:1(9Z)) + Phosphate; catalysed by Phosphatidylglycerophosphatase and protein-tyrosine phosphatase 1 (PTPMT1)
8. PG(16:0/16:1(9Z)) + CDP-DG(22:1(13Z)/22:1(13Z)) => Cytidine monophosphate + CL(16:0/16:1(9Z)/22:1(13Z)/22:1(13Z)); catalysed by Probable cardiolipin synthase (CMP-forming) (CLS)

Linked pathways
Glycolysis via Dihydroxyacetone phosphate